One subsystem of ecModel_batch (SysBioChalmers/EnzymeConstrained_humanModels), a genome-scale metabolic model of Homo sapiens: 21240 reactions and 2308 genes (part 39 of 103).
The model file names no subsystems; reactions are grouped by the subsystem or pathway that their identifiers have in BiGG, VMH, KEGG or MetaCyc, so a group may be only a fragment of its pathway.

reaction | equation | compartment | EC | gene rule | PMID
(No5) | 2.26943e-06 prot_P51589 [extracellular] + pmet_HMR_2031 [cytosol] => estradiol-17beta [cytosol] + formate [cytosol] + H2O [cytosol] | several | - | CYP2J2 | -
(No6) | 5.31632e-06 prot_P11511 [extracellular] + pmet_HMR_2031 [cytosol] => estradiol-17beta [cytosol] + formate [cytosol] + H2O [cytosol] | several | - | CYP19A1 | -
(No7) | 2.26943e-06 prot_Q16678 [extracellular] + pmet_HMR_2031 [cytosol] => estradiol-17beta [cytosol] + formate [cytosol] + H2O [cytosol] | several | - | CYP1B1 | -
(No8) | 1.71468e-05 prot_P11712 [extracellular] + pmet_HMR_2031 [cytosol] => estradiol-17beta [cytosol] + formate [cytosol] + H2O [cytosol] | several | - | CYP2C9 | -
(No9) | 2.26943e-06 prot_P10632 [extracellular] + pmet_HMR_2031 [cytosol] => estradiol-17beta [cytosol] + formate [cytosol] + H2O [cytosol] | several | - | CYP2C8 | -
(No10) | 2.26943e-06 prot_P04798 [extracellular] + pmet_HMR_2031 [cytosol] => estradiol-17beta [cytosol] + formate [cytosol] + H2O [cytosol] | several | - | CYP1A1 | -
(No11) | 2.26943e-06 prot_P05177 [extracellular] + pmet_HMR_2031 [cytosol] => estradiol-17beta [cytosol] + formate [cytosol] + H2O [cytosol] | several | - | CYP1A2 | -
(No12) | 2.26943e-06 prot_P13584 [extracellular] + pmet_HMR_2031 [cytosol] => estradiol-17beta [cytosol] + formate [cytosol] + H2O [cytosol] | several | - | CYP4B1 | -
(No13) | 2.26943e-06 prot_Q7Z449 [extracellular] + pmet_HMR_2031 [cytosol] => estradiol-17beta [cytosol] + formate [cytosol] + H2O [cytosol] | several | - | CYP2U1 | -
(No14) | 0.00222222 prot_P08684 [extracellular] + pmet_HMR_2031 [cytosol] => estradiol-17beta [cytosol] + formate [cytosol] + H2O [cytosol] | several | - | CYP3A4 | -
(No15) | 2.26943e-06 prot_P24462 [extracellular] + pmet_HMR_2031 [cytosol] => estradiol-17beta [cytosol] + formate [cytosol] + H2O [cytosol] | several | - | CYP3A7 | -
(No16) | 2.26943e-06 prot_Q96SQ9 [extracellular] + pmet_HMR_2031 [cytosol] => estradiol-17beta [cytosol] + formate [cytosol] + H2O [cytosol] | several | - | CYP2S1 | -
(No17) | 0.000606502 prot_Q9HBI6 [extracellular] + pmet_HMR_2031 [cytosol] => estradiol-17beta [cytosol] + formate [cytosol] + H2O [cytosol] | several | - | CYP4F11 | -
(No18) | 2.26943e-06 prot_Q86W10 [extracellular] + pmet_HMR_2031 [cytosol] => estradiol-17beta [cytosol] + formate [cytosol] + H2O [cytosol] | several | - | CYP4Z1 | -
(No19) | 2.26943e-06 prot_Q9HCS2 [extracellular] + pmet_HMR_2031 [cytosol] => estradiol-17beta [cytosol] + formate [cytosol] + H2O [cytosol] | several | - | CYP4F12 | -
(No20) | 2.26943e-06 prot_Q8N118 [extracellular] + pmet_HMR_2031 [cytosol] => estradiol-17beta [cytosol] + formate [cytosol] + H2O [cytosol] | several | - | CYP4X1 | -
(No21) | 2.26943e-06 prot_P98187 [extracellular] + pmet_HMR_2031 [cytosol] => estradiol-17beta [cytosol] + formate [cytosol] + H2O [cytosol] | several | - | CYP4F8 | -
(No22) | 1.71468e-05 prot_P20813 [extracellular] + pmet_HMR_2031 [cytosol] => estradiol-17beta [cytosol] + formate [cytosol] + H2O [cytosol] | several | - | CYP2B6 | -
(No23) | 2.26943e-06 prot_P24903 [extracellular] + pmet_HMR_2031 [cytosol] => estradiol-17beta [cytosol] + formate [cytosol] + H2O [cytosol] | several | - | CYP2F1 | -
(No24) | 2.26943e-06 prot_Q16696 [extracellular] + pmet_HMR_2031 [cytosol] => estradiol-17beta [cytosol] + formate [cytosol] + H2O [cytosol] | several | - | CYP2A13 | -
(No25) | 2.26943e-06 prot_P20853 [extracellular] + pmet_HMR_2031 [cytosol] => estradiol-17beta [cytosol] + formate [cytosol] + H2O [cytosol] | several | - | CYP2A7 | -
(No26) | 1.71468e-05 prot_P11509 [extracellular] + pmet_HMR_2031 [cytosol] => estradiol-17beta [cytosol] + formate [cytosol] + H2O [cytosol] | several | - | CYP2A6 | -
(No1) | 2.26943e-06 prot_P10635 [extracellular] + pmet_HMR_2032 [cytosol] => 19-hydroxyandrostenedione [cytosol] + H2O [cytosol] | several | - | CYP2D6 | -
(No2) | 2.26943e-06 prot_P20815 [extracellular] + pmet_HMR_2032 [cytosol] => 19-hydroxyandrostenedione [cytosol] + H2O [cytosol] | several | - | CYP3A5 | -
(No3) | 2.26943e-06 prot_P33260 [extracellular] + pmet_HMR_2032 [cytosol] => 19-hydroxyandrostenedione [cytosol] + H2O [cytosol] | several | - | CYP2C18 | -
(No4) | 1.71468e-05 prot_P05181 [extracellular] + pmet_HMR_2032 [cytosol] => 19-hydroxyandrostenedione [cytosol] + H2O [cytosol] | several | - | CYP2E1 | -
(No5) | 2.26943e-06 prot_P51589 [extracellular] + pmet_HMR_2032 [cytosol] => 19-hydroxyandrostenedione [cytosol] + H2O [cytosol] | several | - | CYP2J2 | -
(No6) | 5.31632e-06 prot_P11511 [extracellular] + pmet_HMR_2032 [cytosol] => 19-hydroxyandrostenedione [cytosol] + H2O [cytosol] | several | - | CYP19A1 | -
(No7) | 2.26943e-06 prot_Q16678 [extracellular] + pmet_HMR_2032 [cytosol] => 19-hydroxyandrostenedione [cytosol] + H2O [cytosol] | several | - | CYP1B1 | -
(No8) | 1.71468e-05 prot_P11712 [extracellular] + pmet_HMR_2032 [cytosol] => 19-hydroxyandrostenedione [cytosol] + H2O [cytosol] | several | - | CYP2C9 | -
(No9) | 2.26943e-06 prot_P10632 [extracellular] + pmet_HMR_2032 [cytosol] => 19-hydroxyandrostenedione [cytosol] + H2O [cytosol] | several | - | CYP2C8 | -
(No10) | 2.26943e-06 prot_P04798 [extracellular] + pmet_HMR_2032 [cytosol] => 19-hydroxyandrostenedione [cytosol] + H2O [cytosol] | several | - | CYP1A1 | -
(No11) | 2.26943e-06 prot_P05177 [extracellular] + pmet_HMR_2032 [cytosol] => 19-hydroxyandrostenedione [cytosol] + H2O [cytosol] | several | - | CYP1A2 | -
(No12) | 2.26943e-06 prot_P13584 [extracellular] + pmet_HMR_2032 [cytosol] => 19-hydroxyandrostenedione [cytosol] + H2O [cytosol] | several | - | CYP4B1 | -
(No13) | 2.26943e-06 prot_Q7Z449 [extracellular] + pmet_HMR_2032 [cytosol] => 19-hydroxyandrostenedione [cytosol] + H2O [cytosol] | several | - | CYP2U1 | -
(No14) | 0.00222222 prot_P08684 [extracellular] + pmet_HMR_2032 [cytosol] => 19-hydroxyandrostenedione [cytosol] + H2O [cytosol] | several | - | CYP3A4 | -
(No15) | 2.26943e-06 prot_P24462 [extracellular] + pmet_HMR_2032 [cytosol] => 19-hydroxyandrostenedione [cytosol] + H2O [cytosol] | several | - | CYP3A7 | -
(No16) | 2.26943e-06 prot_Q96SQ9 [extracellular] + pmet_HMR_2032 [cytosol] => 19-hydroxyandrostenedione [cytosol] + H2O [cytosol] | several | - | CYP2S1 | -
(No17) | 0.000606502 prot_Q9HBI6 [extracellular] + pmet_HMR_2032 [cytosol] => 19-hydroxyandrostenedione [cytosol] + H2O [cytosol] | several | - | CYP4F11 | -
(No18) | 2.26943e-06 prot_Q86W10 [extracellular] + pmet_HMR_2032 [cytosol] => 19-hydroxyandrostenedione [cytosol] + H2O [cytosol] | several | - | CYP4Z1 | -
(No19) | 2.26943e-06 prot_Q9HCS2 [extracellular] + pmet_HMR_2032 [cytosol] => 19-hydroxyandrostenedione [cytosol] + H2O [cytosol] | several | - | CYP4F12 | -
(No20) | 2.26943e-06 prot_Q8N118 [extracellular] + pmet_HMR_2032 [cytosol] => 19-hydroxyandrostenedione [cytosol] + H2O [cytosol] | several | - | CYP4X1 | -
(No21) | 2.26943e-06 prot_P98187 [extracellular] + pmet_HMR_2032 [cytosol] => 19-hydroxyandrostenedione [cytosol] + H2O [cytosol] | several | - | CYP4F8 | -
(No22) | 1.71468e-05 prot_P20813 [extracellular] + pmet_HMR_2032 [cytosol] => 19-hydroxyandrostenedione [cytosol] + H2O [cytosol] | several | - | CYP2B6 | -
(No23) | 2.26943e-06 prot_P24903 [extracellular] + pmet_HMR_2032 [cytosol] => 19-hydroxyandrostenedione [cytosol] + H2O [cytosol] | several | - | CYP2F1 | -
(No24) | 2.26943e-06 prot_Q16696 [extracellular] + pmet_HMR_2032 [cytosol] => 19-hydroxyandrostenedione [cytosol] + H2O [cytosol] | several | - | CYP2A13 | -
(No25) | 2.26943e-06 prot_P20853 [extracellular] + pmet_HMR_2032 [cytosol] => 19-hydroxyandrostenedione [cytosol] + H2O [cytosol] | several | - | CYP2A7 | -
(No26) | 1.71468e-05 prot_P11509 [extracellular] + pmet_HMR_2032 [cytosol] => 19-hydroxyandrostenedione [cytosol] + H2O [cytosol] | several | - | CYP2A6 | -
(No1) | 2.26943e-06 prot_P10635 [extracellular] + pmet_HMR_2033 [cytosol] => 19-oxoandrostenedione [cytosol] + 2 H2O [cytosol] | several | - | CYP2D6 | -
(No2) | 2.26943e-06 prot_P20815 [extracellular] + pmet_HMR_2033 [cytosol] => 19-oxoandrostenedione [cytosol] + 2 H2O [cytosol] | several | - | CYP3A5 | -
(No3) | 2.26943e-06 prot_P33260 [extracellular] + pmet_HMR_2033 [cytosol] => 19-oxoandrostenedione [cytosol] + 2 H2O [cytosol] | several | - | CYP2C18 | -
(No4) | 1.71468e-05 prot_P05181 [extracellular] + pmet_HMR_2033 [cytosol] => 19-oxoandrostenedione [cytosol] + 2 H2O [cytosol] | several | - | CYP2E1 | -
(No5) | 2.26943e-06 prot_P51589 [extracellular] + pmet_HMR_2033 [cytosol] => 19-oxoandrostenedione [cytosol] + 2 H2O [cytosol] | several | - | CYP2J2 | -
(No6) | 5.31632e-06 prot_P11511 [extracellular] + pmet_HMR_2033 [cytosol] => 19-oxoandrostenedione [cytosol] + 2 H2O [cytosol] | several | - | CYP19A1 | -
(No7) | 2.26943e-06 prot_Q16678 [extracellular] + pmet_HMR_2033 [cytosol] => 19-oxoandrostenedione [cytosol] + 2 H2O [cytosol] | several | - | CYP1B1 | -
(No8) | 1.71468e-05 prot_P11712 [extracellular] + pmet_HMR_2033 [cytosol] => 19-oxoandrostenedione [cytosol] + 2 H2O [cytosol] | several | - | CYP2C9 | -
(No9) | 2.26943e-06 prot_P10632 [extracellular] + pmet_HMR_2033 [cytosol] => 19-oxoandrostenedione [cytosol] + 2 H2O [cytosol] | several | - | CYP2C8 | -
(No10) | 2.26943e-06 prot_P04798 [extracellular] + pmet_HMR_2033 [cytosol] => 19-oxoandrostenedione [cytosol] + 2 H2O [cytosol] | several | - | CYP1A1 | -
(No11) | 2.26943e-06 prot_P05177 [extracellular] + pmet_HMR_2033 [cytosol] => 19-oxoandrostenedione [cytosol] + 2 H2O [cytosol] | several | - | CYP1A2 | -
(No12) | 2.26943e-06 prot_P13584 [extracellular] + pmet_HMR_2033 [cytosol] => 19-oxoandrostenedione [cytosol] + 2 H2O [cytosol] | several | - | CYP4B1 | -
(No13) | 2.26943e-06 prot_Q7Z449 [extracellular] + pmet_HMR_2033 [cytosol] => 19-oxoandrostenedione [cytosol] + 2 H2O [cytosol] | several | - | CYP2U1 | -
(No14) | 0.00222222 prot_P08684 [extracellular] + pmet_HMR_2033 [cytosol] => 19-oxoandrostenedione [cytosol] + 2 H2O [cytosol] | several | - | CYP3A4 | -
(No15) | 2.26943e-06 prot_P24462 [extracellular] + pmet_HMR_2033 [cytosol] => 19-oxoandrostenedione [cytosol] + 2 H2O [cytosol] | several | - | CYP3A7 | -
(No16) | 2.26943e-06 prot_Q96SQ9 [extracellular] + pmet_HMR_2033 [cytosol] => 19-oxoandrostenedione [cytosol] + 2 H2O [cytosol] | several | - | CYP2S1 | -
(No17) | 0.000606502 prot_Q9HBI6 [extracellular] + pmet_HMR_2033 [cytosol] => 19-oxoandrostenedione [cytosol] + 2 H2O [cytosol] | several | - | CYP4F11 | -
(No18) | 2.26943e-06 prot_Q86W10 [extracellular] + pmet_HMR_2033 [cytosol] => 19-oxoandrostenedione [cytosol] + 2 H2O [cytosol] | several | - | CYP4Z1 | -
(No19) | 2.26943e-06 prot_Q9HCS2 [extracellular] + pmet_HMR_2033 [cytosol] => 19-oxoandrostenedione [cytosol] + 2 H2O [cytosol] | several | - | CYP4F12 | -
(No20) | 2.26943e-06 prot_Q8N118 [extracellular] + pmet_HMR_2033 [cytosol] => 19-oxoandrostenedione [cytosol] + 2 H2O [cytosol] | several | - | CYP4X1 | -
(No21) | 2.26943e-06 prot_P98187 [extracellular] + pmet_HMR_2033 [cytosol] => 19-oxoandrostenedione [cytosol] + 2 H2O [cytosol] | several | - | CYP4F8 | -
(No22) | 1.71468e-05 prot_P20813 [extracellular] + pmet_HMR_2033 [cytosol] => 19-oxoandrostenedione [cytosol] + 2 H2O [cytosol] | several | - | CYP2B6 | -
(No23) | 2.26943e-06 prot_P24903 [extracellular] + pmet_HMR_2033 [cytosol] => 19-oxoandrostenedione [cytosol] + 2 H2O [cytosol] | several | - | CYP2F1 | -
(No24) | 2.26943e-06 prot_Q16696 [extracellular] + pmet_HMR_2033 [cytosol] => 19-oxoandrostenedione [cytosol] + 2 H2O [cytosol] | several | - | CYP2A13 | -
(No25) | 2.26943e-06 prot_P20853 [extracellular] + pmet_HMR_2033 [cytosol] => 19-oxoandrostenedione [cytosol] + 2 H2O [cytosol] | several | - | CYP2A7 | -
(No26) | 1.71468e-05 prot_P11509 [extracellular] + pmet_HMR_2033 [cytosol] => 19-oxoandrostenedione [cytosol] + 2 H2O [cytosol] | several | - | CYP2A6 | -
(No1) | 2.26943e-06 prot_P10635 [extracellular] + pmet_HMR_2034 [cytosol] => estrone [cytosol] + formate [cytosol] + H2O [cytosol] | several | - | CYP2D6 | -
(No2) | 2.26943e-06 prot_P20815 [extracellular] + pmet_HMR_2034 [cytosol] => estrone [cytosol] + formate [cytosol] + H2O [cytosol] | several | - | CYP3A5 | -
(No3) | 2.26943e-06 prot_P33260 [extracellular] + pmet_HMR_2034 [cytosol] => estrone [cytosol] + formate [cytosol] + H2O [cytosol] | several | - | CYP2C18 | -
(No4) | 1.71468e-05 prot_P05181 [extracellular] + pmet_HMR_2034 [cytosol] => estrone [cytosol] + formate [cytosol] + H2O [cytosol] | several | - | CYP2E1 | -
(No5) | 2.26943e-06 prot_P51589 [extracellular] + pmet_HMR_2034 [cytosol] => estrone [cytosol] + formate [cytosol] + H2O [cytosol] | several | - | CYP2J2 | -
(No6) | 5.31632e-06 prot_P11511 [extracellular] + pmet_HMR_2034 [cytosol] => estrone [cytosol] + formate [cytosol] + H2O [cytosol] | several | - | CYP19A1 | -
(No7) | 2.26943e-06 prot_Q16678 [extracellular] + pmet_HMR_2034 [cytosol] => estrone [cytosol] + formate [cytosol] + H2O [cytosol] | several | - | CYP1B1 | -
(No8) | 1.71468e-05 prot_P11712 [extracellular] + pmet_HMR_2034 [cytosol] => estrone [cytosol] + formate [cytosol] + H2O [cytosol] | several | - | CYP2C9 | -
(No9) | 2.26943e-06 prot_P10632 [extracellular] + pmet_HMR_2034 [cytosol] => estrone [cytosol] + formate [cytosol] + H2O [cytosol] | several | - | CYP2C8 | -
(No10) | 2.26943e-06 prot_P04798 [extracellular] + pmet_HMR_2034 [cytosol] => estrone [cytosol] + formate [cytosol] + H2O [cytosol] | several | - | CYP1A1 | -
(No11) | 2.26943e-06 prot_P05177 [extracellular] + pmet_HMR_2034 [cytosol] => estrone [cytosol] + formate [cytosol] + H2O [cytosol] | several | - | CYP1A2 | -
(No12) | 2.26943e-06 prot_P13584 [extracellular] + pmet_HMR_2034 [cytosol] => estrone [cytosol] + formate [cytosol] + H2O [cytosol] | several | - | CYP4B1 | -
(No13) | 2.26943e-06 prot_Q7Z449 [extracellular] + pmet_HMR_2034 [cytosol] => estrone [cytosol] + formate [cytosol] + H2O [cytosol] | several | - | CYP2U1 | -
(No14) | 0.00222222 prot_P08684 [extracellular] + pmet_HMR_2034 [cytosol] => estrone [cytosol] + formate [cytosol] + H2O [cytosol] | several | - | CYP3A4 | -
(No15) | 2.26943e-06 prot_P24462 [extracellular] + pmet_HMR_2034 [cytosol] => estrone [cytosol] + formate [cytosol] + H2O [cytosol] | several | - | CYP3A7 | -
(No16) | 2.26943e-06 prot_Q96SQ9 [extracellular] + pmet_HMR_2034 [cytosol] => estrone [cytosol] + formate [cytosol] + H2O [cytosol] | several | - | CYP2S1 | -
(No17) | 0.000606502 prot_Q9HBI6 [extracellular] + pmet_HMR_2034 [cytosol] => estrone [cytosol] + formate [cytosol] + H2O [cytosol] | several | - | CYP4F11 | -
(No18) | 2.26943e-06 prot_Q86W10 [extracellular] + pmet_HMR_2034 [cytosol] => estrone [cytosol] + formate [cytosol] + H2O [cytosol] | several | - | CYP4Z1 | -
(No19) | 2.26943e-06 prot_Q9HCS2 [extracellular] + pmet_HMR_2034 [cytosol] => estrone [cytosol] + formate [cytosol] + H2O [cytosol] | several | - | CYP4F12 | -
(No20) | 2.26943e-06 prot_Q8N118 [extracellular] + pmet_HMR_2034 [cytosol] => estrone [cytosol] + formate [cytosol] + H2O [cytosol] | several | - | CYP4X1 | -
(No21) | 2.26943e-06 prot_P98187 [extracellular] + pmet_HMR_2034 [cytosol] => estrone [cytosol] + formate [cytosol] + H2O [cytosol] | several | - | CYP4F8 | -
(No22) | 1.71468e-05 prot_P20813 [extracellular] + pmet_HMR_2034 [cytosol] => estrone [cytosol] + formate [cytosol] + H2O [cytosol] | several | - | CYP2B6 | -
(No23) | 2.26943e-06 prot_P24903 [extracellular] + pmet_HMR_2034 [cytosol] => estrone [cytosol] + formate [cytosol] + H2O [cytosol] | several | - | CYP2F1 | -
(No24) | 2.26943e-06 prot_Q16696 [extracellular] + pmet_HMR_2034 [cytosol] => estrone [cytosol] + formate [cytosol] + H2O [cytosol] | several | - | CYP2A13 | -
(No25) | 2.26943e-06 prot_P20853 [extracellular] + pmet_HMR_2034 [cytosol] => estrone [cytosol] + formate [cytosol] + H2O [cytosol] | several | - | CYP2A7 | -
(No26) | 1.71468e-05 prot_P11509 [extracellular] + pmet_HMR_2034 [cytosol] => estrone [cytosol] + formate [cytosol] + H2O [cytosol] | several | - | CYP2A6 | -
(No1) | 4.78927e-05 prot_O14756 [extracellular] + pmet_HMR_2036 [cytosol] => estradiol-17beta [cytosol] + NADP+ [cytosol] | several | - | HSD17B6 | -
(No2) | 4.78927e-05 prot_P37059 [extracellular] + pmet_HMR_2036 [cytosol] => estradiol-17beta [cytosol] + NADP+ [cytosol] | several | - | HSD17B2 | -
(No3) | 4.78927e-05 prot_P14061 [extracellular] + pmet_HMR_2036 [cytosol] => estradiol-17beta [cytosol] + NADP+ [cytosol] | several | - | HSD17B1 | -
(No4) | 4.78927e-05 prot_P56937 [extracellular] + pmet_HMR_2036 [cytosol] => estradiol-17beta [cytosol] + NADP+ [cytosol] | several | - | HSD17B7 | -
(No5) | 1.55183e-06 prot_Q53GQ0 [extracellular] + pmet_HMR_2036 [cytosol] => estradiol-17beta [cytosol] + NADP+ [cytosol] | several | - | HSD17B12 | -
(No6) | 4.78927e-05 prot_Q8NBQ5 [extracellular] + pmet_HMR_2036 [cytosol] => estradiol-17beta [cytosol] + NADP+ [cytosol] | several | - | HSD17B11 | -
(No7) | 1.55183e-06 prot_Q92506 [extracellular] + pmet_HMR_2036 [cytosol] => estradiol-17beta [cytosol] + NADP+ [cytosol] | several | - | HSD17B8 | -
(No1) | pmet_HMR_2038 [cytosol] + 1.65344e-05 prot_P51689 [extracellular] => estrone [cytosol] + sulfate [cytosol] | several | - | ARSD | -
(No2) | 4.28669e-05 prot_P08842 [extracellular] + pmet_HMR_2038 [cytosol] => estrone [cytosol] + sulfate [cytosol] | several | - | STS | -
(No3) | pmet_HMR_2038 [cytosol] + 1.65344e-05 prot_P51690 [extracellular] => estrone [cytosol] + sulfate [cytosol] | several | - | ARSL | -
(No1) | 2.17865e-05 prot_P10635 [extracellular] + pmet_HMR_2042 [cytosol] => 2-hydroxyestradiol-17beta [cytosol] + H2O [cytosol] + NADP+ [cytosol] | several | - | CYP2D6 | -
(No2) | 2.17865e-05 prot_P20815 [extracellular] + pmet_HMR_2042 [cytosol] => 2-hydroxyestradiol-17beta [cytosol] + H2O [cytosol] + NADP+ [cytosol] | several | - | CYP3A5 | -
(No3) | 2.17865e-05 prot_P33260 [extracellular] + pmet_HMR_2042 [cytosol] => 2-hydroxyestradiol-17beta [cytosol] + H2O [cytosol] + NADP+ [cytosol] | several | - | CYP2C18 | -
(No4) | 1.17702e-05 prot_P05181 [extracellular] + pmet_HMR_2042 [cytosol] => 2-hydroxyestradiol-17beta [cytosol] + H2O [cytosol] + NADP+ [cytosol] | several | - | CYP2E1 | -
(No5) | 2.17865e-05 prot_P51589 [extracellular] + pmet_HMR_2042 [cytosol] => 2-hydroxyestradiol-17beta [cytosol] + H2O [cytosol] + NADP+ [cytosol] | several | - | CYP2J2 | -
(No6) | 5.31632e-06 prot_P11511 [extracellular] + pmet_HMR_2042 [cytosol] => 2-hydroxyestradiol-17beta [cytosol] + H2O [cytosol] + NADP+ [cytosol] | several | - | CYP19A1 | -
(No7) | 2.17865e-05 prot_Q16678 [extracellular] + pmet_HMR_2042 [cytosol] => 2-hydroxyestradiol-17beta [cytosol] + H2O [cytosol] + NADP+ [cytosol] | several | - | CYP1B1 | -
(No8) | 1.17702e-05 prot_P11712 [extracellular] + pmet_HMR_2042 [cytosol] => 2-hydroxyestradiol-17beta [cytosol] + H2O [cytosol] + NADP+ [cytosol] | several | - | CYP2C9 | -
(No9) | 2.17865e-05 prot_P10632 [extracellular] + pmet_HMR_2042 [cytosol] => 2-hydroxyestradiol-17beta [cytosol] + H2O [cytosol] + NADP+ [cytosol] | several | - | CYP2C8 | -
(No10) | 2.17865e-05 prot_P04798 [extracellular] + pmet_HMR_2042 [cytosol] => 2-hydroxyestradiol-17beta [cytosol] + H2O [cytosol] + NADP+ [cytosol] | several | - | CYP1A1 | -
(No11) | 2.17865e-05 prot_P05177 [extracellular] + pmet_HMR_2042 [cytosol] => 2-hydroxyestradiol-17beta [cytosol] + H2O [cytosol] + NADP+ [cytosol] | several | - | CYP1A2 | -
(No12) | 2.17865e-05 prot_P13584 [extracellular] + pmet_HMR_2042 [cytosol] => 2-hydroxyestradiol-17beta [cytosol] + H2O [cytosol] + NADP+ [cytosol] | several | - | CYP4B1 | -
(No13) | 2.17865e-05 prot_Q7Z449 [extracellular] + pmet_HMR_2042 [cytosol] => 2-hydroxyestradiol-17beta [cytosol] + H2O [cytosol] + NADP+ [cytosol] | several | - | CYP2U1 | -
(No14) | 2.17865e-05 prot_P08684 [extracellular] + pmet_HMR_2042 [cytosol] => 2-hydroxyestradiol-17beta [cytosol] + H2O [cytosol] + NADP+ [cytosol] | several | - | CYP3A4 | -
(No15) | 2.17865e-05 prot_P24462 [extracellular] + pmet_HMR_2042 [cytosol] => 2-hydroxyestradiol-17beta [cytosol] + H2O [cytosol] + NADP+ [cytosol] | several | - | CYP3A7 | -
(No16) | 2.17865e-05 prot_Q96SQ9 [extracellular] + pmet_HMR_2042 [cytosol] => 2-hydroxyestradiol-17beta [cytosol] + H2O [cytosol] + NADP+ [cytosol] | several | - | CYP2S1 | -
(No17) | 0.000606502 prot_Q9HBI6 [extracellular] + pmet_HMR_2042 [cytosol] => 2-hydroxyestradiol-17beta [cytosol] + H2O [cytosol] + NADP+ [cytosol] | several | - | CYP4F11 | -
(No18) | 2.17865e-05 prot_Q86W10 [extracellular] + pmet_HMR_2042 [cytosol] => 2-hydroxyestradiol-17beta [cytosol] + H2O [cytosol] + NADP+ [cytosol] | several | - | CYP4Z1 | -
(No19) | 2.17865e-05 prot_Q9HCS2 [extracellular] + pmet_HMR_2042 [cytosol] => 2-hydroxyestradiol-17beta [cytosol] + H2O [cytosol] + NADP+ [cytosol] | several | - | CYP4F12 | -
(No20) | 2.17865e-05 prot_Q8N118 [extracellular] + pmet_HMR_2042 [cytosol] => 2-hydroxyestradiol-17beta [cytosol] + H2O [cytosol] + NADP+ [cytosol] | several | - | CYP4X1 | -
(No21) | 2.17865e-05 prot_P98187 [extracellular] + pmet_HMR_2042 [cytosol] => 2-hydroxyestradiol-17beta [cytosol] + H2O [cytosol] + NADP+ [cytosol] | several | - | CYP4F8 | -
(No22) | 1.17702e-05 prot_P20813 [extracellular] + pmet_HMR_2042 [cytosol] => 2-hydroxyestradiol-17beta [cytosol] + H2O [cytosol] + NADP+ [cytosol] | several | - | CYP2B6 | -
(No23) | 2.17865e-05 prot_P24903 [extracellular] + pmet_HMR_2042 [cytosol] => 2-hydroxyestradiol-17beta [cytosol] + H2O [cytosol] + NADP+ [cytosol] | several | - | CYP2F1 | -
(No24) | 2.17865e-05 prot_Q16696 [extracellular] + pmet_HMR_2042 [cytosol] => 2-hydroxyestradiol-17beta [cytosol] + H2O [cytosol] + NADP+ [cytosol] | several | - | CYP2A13 | -
(No25) | 2.17865e-05 prot_P20853 [extracellular] + pmet_HMR_2042 [cytosol] => 2-hydroxyestradiol-17beta [cytosol] + H2O [cytosol] + NADP+ [cytosol] | several | - | CYP2A7 | -
(No26) | 1.17702e-05 prot_P11509 [extracellular] + pmet_HMR_2042 [cytosol] => 2-hydroxyestradiol-17beta [cytosol] + H2O [cytosol] + NADP+ [cytosol] | several | - | CYP2A6 | -
(No1) | 2.17865e-05 prot_P10635 [extracellular] + pmet_HMR_2043 [endoplasmic reticulum] => 2-hydroxyestradiol-17beta [endoplasmic reticulum] + H2O [endoplasmic reticulum] + NADP+ [endoplasmic reticulum] | several | - | CYP2D6 | -
(No2) | 2.17865e-05 prot_P20815 [extracellular] + pmet_HMR_2043 [endoplasmic reticulum] => 2-hydroxyestradiol-17beta [endoplasmic reticulum] + H2O [endoplasmic reticulum] + NADP+ [endoplasmic reticulum] | several | - | CYP3A5 | -
(No3) | 2.17865e-05 prot_P33260 [extracellular] + pmet_HMR_2043 [endoplasmic reticulum] => 2-hydroxyestradiol-17beta [endoplasmic reticulum] + H2O [endoplasmic reticulum] + NADP+ [endoplasmic reticulum] | several | - | CYP2C18 | -
(No4) | 1.17702e-05 prot_P05181 [extracellular] + pmet_HMR_2043 [endoplasmic reticulum] => 2-hydroxyestradiol-17beta [endoplasmic reticulum] + H2O [endoplasmic reticulum] + NADP+ [endoplasmic reticulum] | several | - | CYP2E1 | -
(No5) | 2.17865e-05 prot_P51589 [extracellular] + pmet_HMR_2043 [endoplasmic reticulum] => 2-hydroxyestradiol-17beta [endoplasmic reticulum] + H2O [endoplasmic reticulum] + NADP+ [endoplasmic reticulum] | several | - | CYP2J2 | -
(No6) | 5.31632e-06 prot_P11511 [extracellular] + pmet_HMR_2043 [endoplasmic reticulum] => 2-hydroxyestradiol-17beta [endoplasmic reticulum] + H2O [endoplasmic reticulum] + NADP+ [endoplasmic reticulum] | several | - | CYP19A1 | -
(No7) | 2.17865e-05 prot_Q16678 [extracellular] + pmet_HMR_2043 [endoplasmic reticulum] => 2-hydroxyestradiol-17beta [endoplasmic reticulum] + H2O [endoplasmic reticulum] + NADP+ [endoplasmic reticulum] | several | - | CYP1B1 | -
(No8) | 1.17702e-05 prot_P11712 [extracellular] + pmet_HMR_2043 [endoplasmic reticulum] => 2-hydroxyestradiol-17beta [endoplasmic reticulum] + H2O [endoplasmic reticulum] + NADP+ [endoplasmic reticulum] | several | - | CYP2C9 | -
(No9) | 2.17865e-05 prot_P10632 [extracellular] + pmet_HMR_2043 [endoplasmic reticulum] => 2-hydroxyestradiol-17beta [endoplasmic reticulum] + H2O [endoplasmic reticulum] + NADP+ [endoplasmic reticulum] | several | - | CYP2C8 | -
(No10) | 2.17865e-05 prot_P04798 [extracellular] + pmet_HMR_2043 [endoplasmic reticulum] => 2-hydroxyestradiol-17beta [endoplasmic reticulum] + H2O [endoplasmic reticulum] + NADP+ [endoplasmic reticulum] | several | - | CYP1A1 | -
(No11) | 2.17865e-05 prot_P05177 [extracellular] + pmet_HMR_2043 [endoplasmic reticulum] => 2-hydroxyestradiol-17beta [endoplasmic reticulum] + H2O [endoplasmic reticulum] + NADP+ [endoplasmic reticulum] | several | - | CYP1A2 | -
(No12) | 2.17865e-05 prot_P13584 [extracellular] + pmet_HMR_2043 [endoplasmic reticulum] => 2-hydroxyestradiol-17beta [endoplasmic reticulum] + H2O [endoplasmic reticulum] + NADP+ [endoplasmic reticulum] | several | - | CYP4B1 | -
(No13) | 2.17865e-05 prot_Q7Z449 [extracellular] + pmet_HMR_2043 [endoplasmic reticulum] => 2-hydroxyestradiol-17beta [endoplasmic reticulum] + H2O [endoplasmic reticulum] + NADP+ [endoplasmic reticulum] | several | - | CYP2U1 | -
(No14) | 2.17865e-05 prot_P08684 [extracellular] + pmet_HMR_2043 [endoplasmic reticulum] => 2-hydroxyestradiol-17beta [endoplasmic reticulum] + H2O [endoplasmic reticulum] + NADP+ [endoplasmic reticulum] | several | - | CYP3A4 | -
(No15) | 2.17865e-05 prot_P24462 [extracellular] + pmet_HMR_2043 [endoplasmic reticulum] => 2-hydroxyestradiol-17beta [endoplasmic reticulum] + H2O [endoplasmic reticulum] + NADP+ [endoplasmic reticulum] | several | - | CYP3A7 | -
(No16) | 2.17865e-05 prot_Q96SQ9 [extracellular] + pmet_HMR_2043 [endoplasmic reticulum] => 2-hydroxyestradiol-17beta [endoplasmic reticulum] + H2O [endoplasmic reticulum] + NADP+ [endoplasmic reticulum] | several | - | CYP2S1 | -
(No17) | 0.000606502 prot_Q9HBI6 [extracellular] + pmet_HMR_2043 [endoplasmic reticulum] => 2-hydroxyestradiol-17beta [endoplasmic reticulum] + H2O [endoplasmic reticulum] + NADP+ [endoplasmic reticulum] | several | - | CYP4F11 | -
(No18) | 2.17865e-05 prot_Q86W10 [extracellular] + pmet_HMR_2043 [endoplasmic reticulum] => 2-hydroxyestradiol-17beta [endoplasmic reticulum] + H2O [endoplasmic reticulum] + NADP+ [endoplasmic reticulum] | several | - | CYP4Z1 | -
(No19) | 2.17865e-05 prot_Q9HCS2 [extracellular] + pmet_HMR_2043 [endoplasmic reticulum] => 2-hydroxyestradiol-17beta [endoplasmic reticulum] + H2O [endoplasmic reticulum] + NADP+ [endoplasmic reticulum] | several | - | CYP4F12 | -
(No20) | 2.17865e-05 prot_Q8N118 [extracellular] + pmet_HMR_2043 [endoplasmic reticulum] => 2-hydroxyestradiol-17beta [endoplasmic reticulum] + H2O [endoplasmic reticulum] + NADP+ [endoplasmic reticulum] | several | - | CYP4X1 | -
(No21) | 2.17865e-05 prot_P98187 [extracellular] + pmet_HMR_2043 [endoplasmic reticulum] => 2-hydroxyestradiol-17beta [endoplasmic reticulum] + H2O [endoplasmic reticulum] + NADP+ [endoplasmic reticulum] | several | - | CYP4F8 | -
(No22) | 1.17702e-05 prot_P20813 [extracellular] + pmet_HMR_2043 [endoplasmic reticulum] => 2-hydroxyestradiol-17beta [endoplasmic reticulum] + H2O [endoplasmic reticulum] + NADP+ [endoplasmic reticulum] | several | - | CYP2B6 | -
(No23) | 2.17865e-05 prot_P24903 [extracellular] + pmet_HMR_2043 [endoplasmic reticulum] => 2-hydroxyestradiol-17beta [endoplasmic reticulum] + H2O [endoplasmic reticulum] + NADP+ [endoplasmic reticulum] | several | - | CYP2F1 | -
(No24) | 2.17865e-05 prot_Q16696 [extracellular] + pmet_HMR_2043 [endoplasmic reticulum] => 2-hydroxyestradiol-17beta [endoplasmic reticulum] + H2O [endoplasmic reticulum] + NADP+ [endoplasmic reticulum] | several | - | CYP2A13 | -
(No25) | 2.17865e-05 prot_P20853 [extracellular] + pmet_HMR_2043 [endoplasmic reticulum] => 2-hydroxyestradiol-17beta [endoplasmic reticulum] + H2O [endoplasmic reticulum] + NADP+ [endoplasmic reticulum] | several | - | CYP2A7 | -
(No26) | 1.17702e-05 prot_P11509 [extracellular] + pmet_HMR_2043 [endoplasmic reticulum] => 2-hydroxyestradiol-17beta [endoplasmic reticulum] + H2O [endoplasmic reticulum] + NADP+ [endoplasmic reticulum] | several | - | CYP2A6 | -
(No1) | 0.000280584 prot_P21964 [extracellular] + pmet_HMR_2044 [cytosol] => 2-hydroxyestradiol-17beta [cytosol] + SAM [cytosol] | several | - | COMT | -
(No2) | 0.000280584 prot_Q8WZ04 [extracellular] + pmet_HMR_2044 [cytosol] => 2-hydroxyestradiol-17beta [cytosol] + SAM [cytosol] | several | - | LRRC51 | -
(No1) | 0.000280584 prot_P21964 [extracellular] + pmet_HMR_2045 [cytosol] => 2-methoxyestradiol-17beta [cytosol] + SAH [cytosol] | several | - | COMT | -
(No2) | 0.000280584 prot_Q8WZ04 [extracellular] + pmet_HMR_2045 [cytosol] => 2-methoxyestradiol-17beta [cytosol] + SAH [cytosol] | several | - | LRRC51 | -
(No1) | 0.000280584 prot_P21964 [extracellular] + pmet_HMR_2048 [cytosol] => 4-methoxy-17beta-estradiol [cytosol] + SAH [cytosol] | several | - | COMT | -
(No2) | 0.000280584 prot_Q8WZ04 [extracellular] + pmet_HMR_2048 [cytosol] => 4-methoxy-17beta-estradiol [cytosol] + SAH [cytosol] | several | - | LRRC51 | -
(No1) | 0.000280584 prot_P21964 [extracellular] + pmet_HMR_2052 [cytosol] => 4-methoxyestrone [cytosol] + SAH [cytosol] | several | - | COMT | -
(No2) | 0.000280584 prot_Q8WZ04 [extracellular] + pmet_HMR_2052 [cytosol] => 4-methoxyestrone [cytosol] + SAH [cytosol] | several | - | LRRC51 | -
(No1) | 2.17865e-05 prot_P10635 [extracellular] + pmet_HMR_2053 [cytosol] => 16alpha-hydroxyestrone [cytosol] + H2O [cytosol] + NADP+ [cytosol] | several | - | CYP2D6 | -
(No2) | 2.17865e-05 prot_P20815 [extracellular] + pmet_HMR_2053 [cytosol] => 16alpha-hydroxyestrone [cytosol] + H2O [cytosol] + NADP+ [cytosol] | several | - | CYP3A5 | -
(No3) | 2.17865e-05 prot_P33260 [extracellular] + pmet_HMR_2053 [cytosol] => 16alpha-hydroxyestrone [cytosol] + H2O [cytosol] + NADP+ [cytosol] | several | - | CYP2C18 | -
(No4) | 1.17702e-05 prot_P05181 [extracellular] + pmet_HMR_2053 [cytosol] => 16alpha-hydroxyestrone [cytosol] + H2O [cytosol] + NADP+ [cytosol] | several | - | CYP2E1 | -
(No5) | 2.17865e-05 prot_P51589 [extracellular] + pmet_HMR_2053 [cytosol] => 16alpha-hydroxyestrone [cytosol] + H2O [cytosol] + NADP+ [cytosol] | several | - | CYP2J2 | -
(No6) | 5.31632e-06 prot_P11511 [extracellular] + pmet_HMR_2053 [cytosol] => 16alpha-hydroxyestrone [cytosol] + H2O [cytosol] + NADP+ [cytosol] | several | - | CYP19A1 | -
(No7) | 2.17865e-05 prot_Q16678 [extracellular] + pmet_HMR_2053 [cytosol] => 16alpha-hydroxyestrone [cytosol] + H2O [cytosol] + NADP+ [cytosol] | several | - | CYP1B1 | -
(No8) | 1.17702e-05 prot_P11712 [extracellular] + pmet_HMR_2053 [cytosol] => 16alpha-hydroxyestrone [cytosol] + H2O [cytosol] + NADP+ [cytosol] | several | - | CYP2C9 | -
(No9) | 2.17865e-05 prot_P10632 [extracellular] + pmet_HMR_2053 [cytosol] => 16alpha-hydroxyestrone [cytosol] + H2O [cytosol] + NADP+ [cytosol] | several | - | CYP2C8 | -
(No10) | 2.17865e-05 prot_P04798 [extracellular] + pmet_HMR_2053 [cytosol] => 16alpha-hydroxyestrone [cytosol] + H2O [cytosol] + NADP+ [cytosol] | several | - | CYP1A1 | -
(No11) | 2.17865e-05 prot_P05177 [extracellular] + pmet_HMR_2053 [cytosol] => 16alpha-hydroxyestrone [cytosol] + H2O [cytosol] + NADP+ [cytosol] | several | - | CYP1A2 | -
(No12) | 2.17865e-05 prot_P13584 [extracellular] + pmet_HMR_2053 [cytosol] => 16alpha-hydroxyestrone [cytosol] + H2O [cytosol] + NADP+ [cytosol] | several | - | CYP4B1 | -
(No13) | 2.17865e-05 prot_Q7Z449 [extracellular] + pmet_HMR_2053 [cytosol] => 16alpha-hydroxyestrone [cytosol] + H2O [cytosol] + NADP+ [cytosol] | several | - | CYP2U1 | -
(No14) | 2.17865e-05 prot_P08684 [extracellular] + pmet_HMR_2053 [cytosol] => 16alpha-hydroxyestrone [cytosol] + H2O [cytosol] + NADP+ [cytosol] | several | - | CYP3A4 | -
(No15) | 2.17865e-05 prot_P24462 [extracellular] + pmet_HMR_2053 [cytosol] => 16alpha-hydroxyestrone [cytosol] + H2O [cytosol] + NADP+ [cytosol] | several | - | CYP3A7 | -
(No16) | 2.17865e-05 prot_Q96SQ9 [extracellular] + pmet_HMR_2053 [cytosol] => 16alpha-hydroxyestrone [cytosol] + H2O [cytosol] + NADP+ [cytosol] | several | - | CYP2S1 | -
(No17) | 0.000606502 prot_Q9HBI6 [extracellular] + pmet_HMR_2053 [cytosol] => 16alpha-hydroxyestrone [cytosol] + H2O [cytosol] + NADP+ [cytosol] | several | - | CYP4F11 | -
(No18) | 2.17865e-05 prot_Q86W10 [extracellular] + pmet_HMR_2053 [cytosol] => 16alpha-hydroxyestrone [cytosol] + H2O [cytosol] + NADP+ [cytosol] | several | - | CYP4Z1 | -
(No19) | 2.17865e-05 prot_Q9HCS2 [extracellular] + pmet_HMR_2053 [cytosol] => 16alpha-hydroxyestrone [cytosol] + H2O [cytosol] + NADP+ [cytosol] | several | - | CYP4F12 | -
(No20) | 2.17865e-05 prot_Q8N118 [extracellular] + pmet_HMR_2053 [cytosol] => 16alpha-hydroxyestrone [cytosol] + H2O [cytosol] + NADP+ [cytosol] | several | - | CYP4X1 | -
(No21) | 2.17865e-05 prot_P98187 [extracellular] + pmet_HMR_2053 [cytosol] => 16alpha-hydroxyestrone [cytosol] + H2O [cytosol] + NADP+ [cytosol] | several | - | CYP4F8 | -
(No22) | 1.17702e-05 prot_P20813 [extracellular] + pmet_HMR_2053 [cytosol] => 16alpha-hydroxyestrone [cytosol] + H2O [cytosol] + NADP+ [cytosol] | several | - | CYP2B6 | -
(No23) | 2.17865e-05 prot_P24903 [extracellular] + pmet_HMR_2053 [cytosol] => 16alpha-hydroxyestrone [cytosol] + H2O [cytosol] + NADP+ [cytosol] | several | - | CYP2F1 | -
(No24) | 2.17865e-05 prot_Q16696 [extracellular] + pmet_HMR_2053 [cytosol] => 16alpha-hydroxyestrone [cytosol] + H2O [cytosol] + NADP+ [cytosol] | several | - | CYP2A13 | -
(No25) | 2.17865e-05 prot_P20853 [extracellular] + pmet_HMR_2053 [cytosol] => 16alpha-hydroxyestrone [cytosol] + H2O [cytosol] + NADP+ [cytosol] | several | - | CYP2A7 | -
(No26) | 1.17702e-05 prot_P11509 [extracellular] + pmet_HMR_2053 [cytosol] => 16alpha-hydroxyestrone [cytosol] + H2O [cytosol] + NADP+ [cytosol] | several | - | CYP2A6 | -
(No1) | 2.17865e-05 prot_P10635 [extracellular] + pmet_HMR_2054 [endoplasmic reticulum] => 16alpha-hydroxyestrone [endoplasmic reticulum] + H2O [endoplasmic reticulum] + NADP+ [endoplasmic reticulum] | several | - | CYP2D6 | -
(No2) | 2.17865e-05 prot_P20815 [extracellular] + pmet_HMR_2054 [endoplasmic reticulum] => 16alpha-hydroxyestrone [endoplasmic reticulum] + H2O [endoplasmic reticulum] + NADP+ [endoplasmic reticulum] | several | - | CYP3A5 | -
(No3) | 2.17865e-05 prot_P33260 [extracellular] + pmet_HMR_2054 [endoplasmic reticulum] => 16alpha-hydroxyestrone [endoplasmic reticulum] + H2O [endoplasmic reticulum] + NADP+ [endoplasmic reticulum] | several | - | CYP2C18 | -
(No4) | 1.17702e-05 prot_P05181 [extracellular] + pmet_HMR_2054 [endoplasmic reticulum] => 16alpha-hydroxyestrone [endoplasmic reticulum] + H2O [endoplasmic reticulum] + NADP+ [endoplasmic reticulum] | several | - | CYP2E1 | -
(No5) | 2.17865e-05 prot_P51589 [extracellular] + pmet_HMR_2054 [endoplasmic reticulum] => 16alpha-hydroxyestrone [endoplasmic reticulum] + H2O [endoplasmic reticulum] + NADP+ [endoplasmic reticulum] | several | - | CYP2J2 | -
(No6) | 5.31632e-06 prot_P11511 [extracellular] + pmet_HMR_2054 [endoplasmic reticulum] => 16alpha-hydroxyestrone [endoplasmic reticulum] + H2O [endoplasmic reticulum] + NADP+ [endoplasmic reticulum] | several | - | CYP19A1 | -
(No7) | 2.17865e-05 prot_Q16678 [extracellular] + pmet_HMR_2054 [endoplasmic reticulum] => 16alpha-hydroxyestrone [endoplasmic reticulum] + H2O [endoplasmic reticulum] + NADP+ [endoplasmic reticulum] | several | - | CYP1B1 | -
(No8) | 1.17702e-05 prot_P11712 [extracellular] + pmet_HMR_2054 [endoplasmic reticulum] => 16alpha-hydroxyestrone [endoplasmic reticulum] + H2O [endoplasmic reticulum] + NADP+ [endoplasmic reticulum] | several | - | CYP2C9 | -
(No9) | 2.17865e-05 prot_P10632 [extracellular] + pmet_HMR_2054 [endoplasmic reticulum] => 16alpha-hydroxyestrone [endoplasmic reticulum] + H2O [endoplasmic reticulum] + NADP+ [endoplasmic reticulum] | several | - | CYP2C8 | -
(No10) | 2.17865e-05 prot_P04798 [extracellular] + pmet_HMR_2054 [endoplasmic reticulum] => 16alpha-hydroxyestrone [endoplasmic reticulum] + H2O [endoplasmic reticulum] + NADP+ [endoplasmic reticulum] | several | - | CYP1A1 | -
(No11) | 2.17865e-05 prot_P05177 [extracellular] + pmet_HMR_2054 [endoplasmic reticulum] => 16alpha-hydroxyestrone [endoplasmic reticulum] + H2O [endoplasmic reticulum] + NADP+ [endoplasmic reticulum] | several | - | CYP1A2 | -
(No12) | 2.17865e-05 prot_P13584 [extracellular] + pmet_HMR_2054 [endoplasmic reticulum] => 16alpha-hydroxyestrone [endoplasmic reticulum] + H2O [endoplasmic reticulum] + NADP+ [endoplasmic reticulum] | several | - | CYP4B1 | -
(No13) | 2.17865e-05 prot_Q7Z449 [extracellular] + pmet_HMR_2054 [endoplasmic reticulum] => 16alpha-hydroxyestrone [endoplasmic reticulum] + H2O [endoplasmic reticulum] + NADP+ [endoplasmic reticulum] | several | - | CYP2U1 | -
(No14) | 2.17865e-05 prot_P08684 [extracellular] + pmet_HMR_2054 [endoplasmic reticulum] => 16alpha-hydroxyestrone [endoplasmic reticulum] + H2O [endoplasmic reticulum] + NADP+ [endoplasmic reticulum] | several | - | CYP3A4 | -
(No15) | 2.17865e-05 prot_P24462 [extracellular] + pmet_HMR_2054 [endoplasmic reticulum] => 16alpha-hydroxyestrone [endoplasmic reticulum] + H2O [endoplasmic reticulum] + NADP+ [endoplasmic reticulum] | several | - | CYP3A7 | -
(No16) | 2.17865e-05 prot_Q96SQ9 [extracellular] + pmet_HMR_2054 [endoplasmic reticulum] => 16alpha-hydroxyestrone [endoplasmic reticulum] + H2O [endoplasmic reticulum] + NADP+ [endoplasmic reticulum] | several | - | CYP2S1 | -
(No17) | 0.000606502 prot_Q9HBI6 [extracellular] + pmet_HMR_2054 [endoplasmic reticulum] => 16alpha-hydroxyestrone [endoplasmic reticulum] + H2O [endoplasmic reticulum] + NADP+ [endoplasmic reticulum] | several | - | CYP4F11 | -
(No18) | 2.17865e-05 prot_Q86W10 [extracellular] + pmet_HMR_2054 [endoplasmic reticulum] => 16alpha-hydroxyestrone [endoplasmic reticulum] + H2O [endoplasmic reticulum] + NADP+ [endoplasmic reticulum] | several | - | CYP4Z1 | -
(No19) | 2.17865e-05 prot_Q9HCS2 [extracellular] + pmet_HMR_2054 [endoplasmic reticulum] => 16alpha-hydroxyestrone [endoplasmic reticulum] + H2O [endoplasmic reticulum] + NADP+ [endoplasmic reticulum] | several | - | CYP4F12 | -

Subsystem: Transport